Nicotinate and nicotinamide metabolism in Fusobacterium hwasookii ChDC F300
Subsystem of 1307444.5 (emmamglass/Bacterial_Pathogens_GENRE_Database), a genome-scale metabolic model of Fusobacterium hwasookii ChDC F300. It holds 12 reactions and 13 genes.
The model file names no subsystems; reactions are grouped by the subsystem or pathway that their identifiers have in BiGG, VMH, KEGG or MetaCyc, so a group may be only a fragment of its pathway.
The model names genes by KEGG entries, such as smf:Smon_0517. These are probably homologs, not this organism's own genes.

1. ATP:N-ribosylnicotinamide 5'-phosphotransferase, EC 2.7.1.22
   N-Ribosylnicotinamide + ATP <-> ADP + H+ + Nicotinamide ribonucleotide  (cytosol)
   Genes: smf:Smon_0517

2. Atp:Nicotinamide-Nucleotide Adenylyltransferase, Nucleus, EC 2.7.7.1, 2.7.7.18
   Nicotinamide ribonucleotide + ATP <-> NAD + PPi  (cytosol)
   Genes: smf:Smon_0517 or fhw:RN87_08860 or clt:CM240_1495

3. Nicotinamide-D-ribonucleotide amidohydrolase, EC 3.5.1.42
   H2O + Nicotinamide ribonucleotide <-> NH3 + Nicotinate ribonucleotide  (cytosol)
   Genes: fhw:RN87_03500

4. Atp:Nicotinamide-Nucleotide Adenylyltransferase, Nucleus, EC 2.7.7.1, 2.7.7.18
   Nicotinate ribonucleotide + ATP -> Deamido-NAD + PPi  (cytosol)
   Genes: smf:Smon_0517 or fhw:RN87_08860 or clt:CM240_1495

5. Nad(+) Synthetase, EC 6.3.1.5, 6.3.5.1
   ATP + NH3 + Deamido-NAD -> NAD + PPi + AMP + 2 H+  (cytosol)
   Genes: fhw:RN87_09305

6. Nicotinate Phosphoribosyltransferase, EC 2.4.2.11
   PPi + Nicotinate ribonucleotide <-> PRPP + Niacin  (cytosol)
   Genes: aaxa:NCTC10138_01451 or fhw:RN87_09795

7. Nicotinamidase, EC 3.5.1.19, 3.5.1.4
   Nicotinamide + H2O <-> NH3 + Niacin  (cytosol)
   Genes: ful:C4N20_06840

8. Nicotinate D-ribonucleoside:orthophosphate ribosyltransferase, EC 2.4.2.1
   Nicotinate D-ribonucleoside + Phosphate <-> H+ + Niacin + Ribose 1-phosphate  (cytosol)
   Genes: fhw:RN87_05250 or apv:Apar_0977

9. N-Ribosylnicotinamide:orthophosphate ribosyltransferase, EC 2.4.2.1
   Phosphate + N-Ribosylnicotinamide <-> H+ + Nicotinamide + Ribose 1-phosphate  (cytosol)
   Genes: fhw:RN87_05250 or apv:Apar_0977

10. Rxnbwi-19.X, EC 2.7.1.23
   ATP + NAD <-> NADP + ADP + H+  (cytosol)
   Genes: fhw:RN87_10825

11. L-Aspartate Oxidase, EC 1.4.3.16
   O2 + L-Aspartate -> H2O2 + Iminoaspartate  (cytosol)
   Genes: fhw:RN87_02200

12. Quinolinate Synthase, EC 2.5.1.72
   Glycerone-phosphate + Iminoaspartate -> Quinolinate + 2 H2O + Phosphate + H+  (cytosol)
   Genes: fhw:RN87_02205

Genes: ful:C4N20_06840, smf:Smon_0517, fhw:RN87_08860, clt:CM240_1495, fhw:RN87_09305, fhw:RN87_05250, apv:Apar_0977, fhw:RN87_10825, aaxa:NCTC10138_01451, fhw:RN87_09795, fhw:RN87_02200, fhw:RN87_02205, fhw:RN87_03500